Pathway: Glycine, serine and threonine metabolism - Francisella tularensis subsp. holarctica LVS
KEGG pathway ftl00260
Organism: Francisella tularensis subsp. holarctica LVS (Prokaryotes > Bacteria > other Gammaproteobacteria > Francisella)
The steps and any description are KEGG's general ones. This genome's genes are matched to them by orthology.
Class: Metabolism > Amino acid metabolism

## Serine biosynthesis, glycerate-3P => serine (module M00020, complete in this genome)
1. 3-Phospho-D-glycerate <=> 3-Phosphonooxypyruvate. 3-Phospho-D-glycerate + NAD+ <=> 3-Phosphonooxypyruvate + NADH + H+ (R01513, EC 1.1.1.95). Catalysed by D-3-phosphoglycerate dehydrogenase / 2-oxoglutarate reductase: FTL_0714.
2. 3-Phosphonooxypyruvate <=> O-Phospho-L-serine. O-Phospho-L-serine + 2-Oxoglutarate <=> 3-Phosphonooxypyruvate + L-Glutamate (R04173, EC 2.6.1.52). Catalysed by phosphoserine aminotransferase: FTL_1018.
3. O-Phospho-L-serine => L-Serine. O-Phospho-L-serine + H2O <=> L-Serine + Orthophosphate (R00582, EC 3.1.3.3). Catalysed by phosphoserine phosphatase: FTL_1343, FTL_1344.

## Glycine cleavage system (module M00621, complete in this genome)
1. Glycine + Lipoylprotein <=> [Protein]-S8-aminomethyldihydrolipoyllysine + CO2 (R03425, EC 1.4.4.2). Catalysed by glycine cleavage system P protein (glycine dehydrogenase) subunit 1: FTL_0479; glycine cleavage system P protein (glycine dehydrogenase) subunit 2: FTL_0480.
2. [Protein]-S8-aminomethyldihydrolipoyllysine + Tetrahydrofolate <=> Dihydrolipoylprotein + 5,10-Methylenetetrahydrofolate + Ammonia (R04125, EC 2.1.2.10). Catalysed by glycine cleavage system T protein (aminomethyltransferase): FTL_0477.
3. Dihydrolipoylprotein => Lipoylprotein. Dihydrolipoylprotein + NAD+ <=> Lipoylprotein + NADH + H+ (R03815, EC 1.8.1.4). Catalysed by dihydrolipoyl dehydrogenase: FTL_0311.
4. From the substrate of step 2: Glycine + Tetrahydrofolate => Ammonia + 5,10-Methylenetetrahydrofolate. Glycine + Tetrahydrofolate + NAD+ <=> 5,10-Methylenetetrahydrofolate + Ammonia + CO2 + NADH + H+ (R01221, EC 1.4.1.27). Catalysed by glycine cleavage system P protein (glycine dehydrogenase) subunit 1: FTL_0479; glycine cleavage system P protein (glycine dehydrogenase) subunit 2: FTL_0480; dihydrolipoyl dehydrogenase: FTL_0311; glycine cleavage system T protein (aminomethyltransferase): FTL_0477; glycine cleavage system H protein: FTL_1409, FTL_0478.

## Further reactions
* 4-Phospho-L-aspartate => L-Aspartate 4-semialdehyde. L-Aspartate 4-semialdehyde + Orthophosphate + NADP+ <=> 4-Phospho-L-aspartate + NADPH + H+ (R02291, EC 1.2.1.11). Catalysed by aspartate-semialdehyde dehydrogenase: FTL_0494.
* O-Phospho-L-homoserine => L-Threonine. O-Phospho-L-homoserine + H2O <=> L-Threonine + Orthophosphate (R01466, EC 4.2.3.1). Catalysed by threonine synthase: FTL_0498.
* Glycine <=> L-Serine. 5,10-Methylenetetrahydrofolate + Glycine + H2O <=> Tetrahydrofolate + L-Serine (R00945, EC 2.1.2.1). Catalysed by glycine hydroxymethyltransferase: FTL_0703.
* L-Serine => Pyruvate. L-Serine <=> Pyruvate + Ammonia (R00220, EC 4.3.1.17). Catalysed by L-serine dehydratase: FTL_1334.
* Glycine <=> L-2-Amino-3-oxobutanoic acid. Acetyl-CoA + Glycine <=> CoA + L-2-Amino-3-oxobutanoic acid (R00371, EC 2.3.1.29). Catalysed by glycine C-acetyltransferase: FTL_1522.
* L-Threonine => L-2-Amino-3-oxobutanoic acid. L-Threonine + NAD+ <=> L-2-Amino-3-oxobutanoic acid + NADH + H+ (R01465, EC 1.1.1.103). Catalysed by threonine 3-dehydrogenase: FTL_1523.
* L-Serine => Phosphatidylserine. CDP-diacylglycerol + L-Serine <=> CMP + Phosphatidylserine (R01800, EC 2.7.8.8). Catalysed by CDP-diacylglycerol---serine O-phosphatidyltransferase: FTL_0329.
* L-Serine => L-Tryptophan. L-Serine + Indoleglycerol phosphate <=> L-Tryptophan + D-Glyceraldehyde 3-phosphate + H2O (R02722, EC 4.2.1.20). Catalysed by tryptophan synthase alpha chain: FTL_0098; tryptophan synthase beta chain: FTL_0099.
* 2-Phospho-D-glycerate <=> 3-Phospho-D-glycerate (R01518, EC 5.4.2.12). Catalysed by 2,3-bisphosphoglycerate-independent phosphoglycerate mutase: FTL_1490.

## Modules complete in this genome
* Serine biosynthesis, glycerate-3P => serine (M00020)
* Glycine cleavage system (M00621)
